S-Adenosyl-L-Methionine Biosynthesis (SMP0439577)

Organism: Serratia marcescens subsp. marcescens Db11
Category: Metabolite Pathway / Metabolic
Propagated by homology from SMP0000857

Summary:
S-adenosyl-L-methionine biosynthesis(SAM) is synthesized in the cytosol of the cell from L-methionine and ATP. This reaction is catalyzed by methionine adenosyltransferase. L methione is taken up from the environment through a complex reaction coupled transport and then proceeds too synthesize the s adenosylmethionine through a adenosylmethionine synthase. S-adenosylmethionine then interacts with a hydrogen ion through an adenosylmethionine decarboxylase resulting in a carbon dioxide and a S-adenosyl 3-methioninamine. This compound interacts with a putrescine through a spermidine synthase resulting in a spermidine, a hydrogen ion and a S-methyl-5'-thioadenosine. The latter compound is degraded by interacting with a water molecule through a 5' methylthioadenosine nucleosidase resulting in an adenine and a S-methylthioribose which is then release into the environment